A KEGG organism pathway
Organism: Alistipes communis (Prokaryotes > Bacteria > Bacteroidota > Alistipes) (part 2 of 5)
The steps and any description are KEGG's general ones. This genome's genes are matched to them by orthology.

## Reaction sequence 11
Step 1: D-Ribulose 5-phosphate <=> D-Arabinose 5-phosphate. D-Arabinose 5-phosphate <=> D-Ribulose 5-phosphate (R01530, EC 5.3.1.13). Catalysed by arabinose-5-phosphate isomerase: kdsD (A5CBH24_01670).
Step 2: D-Arabinose 5-phosphate <=> 3-Deoxy-D-manno-octulosonate 8-phosphate. 3-Deoxy-D-manno-octulosonate 8-phosphate + Orthophosphate <=> Phosphoenolpyruvate + D-Arabinose 5-phosphate + H2O (R03254, EC 2.5.1.55). Catalysed by 2-dehydro-3-deoxyphosphooctonate aldolase (KDO 8-P synthase): kdsA (A5CBH24_01660).
Step 3: 3-Deoxy-D-manno-octulosonate 8-phosphate <=> 3-Deoxy-D-manno-octulosonate. 3-Deoxy-D-manno-octulosonate 8-phosphate + H2O <=> 3-Deoxy-D-manno-octulosonate + Orthophosphate (R03350, EC 3.1.3.45). Catalysed by 3-deoxy-D-manno-octulosonate 8-phosphate phosphatase (KDO 8-P phosphatase): A5CBH24_12990.
Step 4: 3-Deoxy-D-manno-octulosonate <=> CMP-3-deoxy-D-manno-octulosonate. CTP + 3-Deoxy-D-manno-octulosonate <=> Diphosphate + CMP-3-deoxy-D-manno-octulosonate (R03351, EC 2.7.7.38). Catalysed by 3-deoxy-manno-octulosonate cytidylyltransferase (CMP-KDO synthetase): kdsB (A5CBH24_01650).

## Reaction sequence 12
Step 1: Glycine + Lipoylprotein <=> [Protein]-S8-aminomethyldihydrolipoyllysine + CO2 (R03425, EC 1.4.4.2). Catalysed by glycine cleavage system P protein (glycine dehydrogenase): gcvP (A5CBH24_15470).
Step 2: [Protein]-S8-aminomethyldihydrolipoyllysine + Tetrahydrofolate <=> Dihydrolipoylprotein + 5,10-Methylenetetrahydrofolate + Ammonia (R04125, EC 2.1.2.10). Catalysed by glycine cleavage system T protein (aminomethyltransferase): gcvT (A5CBH24_08410).
Step 3: Dihydrolipoylprotein <=> Lipoylprotein. Dihydrolipoylprotein + NAD+ <=> Lipoylprotein + NADH + H+ (R03815, EC 1.8.1.4). Catalysed by dihydrolipoyl dehydrogenase: lpdA2 (A5CBH24_25070).
Step 4: From the substrate of step 2: Glycine + Tetrahydrofolate <=> Ammonia + 5,10-Methylenetetrahydrofolate. Glycine + Tetrahydrofolate + NAD+ <=> 5,10-Methylenetetrahydrofolate + Ammonia + CO2 + NADH + H+ (R01221, EC 1.4.1.27). Catalysed by glycine cleavage system P protein (glycine dehydrogenase): gcvP; dihydrolipoyl dehydrogenase: lpdA2; glycine cleavage system T protein (aminomethyltransferase): gcvT; glycine cleavage system H protein: gcvH (A5CBH24_16280).

## Reaction sequence 13
Step 1: 3-Methyl-2-oxobutanoic acid + Acetyl-CoA <=> alpha-Isopropylmalate. alpha-Isopropylmalate + CoA <=> Acetyl-CoA + 3-Methyl-2-oxobutanoic acid + H2O (R01213, EC 2.3.3.13). Catalysed by 2-isopropylmalate synthase: leuA (A5CBH24_18210).
Step 2: alpha-Isopropylmalate => (2R,3S)-3-Isopropylmalate. alpha-Isopropylmalate <=> 2-Isopropylmaleate + H2O (R03968, EC 4.2.1.33). Catalysed by 3-isopropylmalate/(R)-2-methylmalate dehydratase large subunit: leuC (A5CBH24_18200); 3-isopropylmalate/(R)-2-methylmalate dehydratase small subunit: A5CBH24_18190. Then: (2R,3S)-3-Isopropylmalate <=> 2-Isopropylmaleate + H2O (R04001, EC 4.2.1.33). Catalysed by 3-isopropylmalate/(R)-2-methylmalate dehydratase large subunit: leuC; 3-isopropylmalate/(R)-2-methylmalate dehydratase small subunit: A5CBH24_18190.
Step 3: (2R,3S)-3-Isopropylmalate <=> 4-Methyl-2-oxopentanoate. (2R,3S)-3-Isopropylmalate + NAD+ <=> (2S)-2-Isopropyl-3-oxosuccinate + NADH + H+ (R04426, EC 1.1.1.85). Catalysed by 3-isopropylmalate dehydrogenase: leuB (A5CBH24_18180). Then: 4-Methyl-2-oxopentanoate + CO2 <=> (2S)-2-Isopropyl-3-oxosuccinate (R01652). Non-enzymatic.

## Reaction sequence 14 (genes listed for only part of it)
Step 1: Pyruvate + Thiamin diphosphate => 2-(alpha-Hydroxyethyl)thiamine diphosphate. Pyruvate + Thiamin diphosphate <=> 2-(alpha-Hydroxyethyl)thiamine diphosphate + CO2 (R00014, EC 2.2.1.6). Catalysed by acetolactate synthase I/II/III large subunit: ilvB; acetolactate synthase I/III small subunit: ilvH.
Step 2: 2-(alpha-Hydroxyethyl)thiamine diphosphate + Enzyme N6-(lipoyl)lysine => [Dihydrolipoyllysine-residue acetyltransferase] S-acetyldihydrolipoyllysine + Thiamin diphosphate. Reaction R03270. No gene is listed for this step.
Step 3: [Dihydrolipoyllysine-residue acetyltransferase] S-acetyldihydrolipoyllysine => Acetyl-CoA + Enzyme N6-(dihydrolipoyl)lysine. Reaction R02569. No gene is listed for this step.
- Alternative to steps 1-3: Pyruvate <=> Acetyl-CoA. Pyruvate + CoA + NAD+ <=> Acetyl-CoA + CO2 + NADH + H+ (R00209, EC 1.2.1.104). Catalysed by dihydrolipoyl dehydrogenase: lpdA2. Alternatively: 2 Reduced ferredoxin + Acetyl-CoA + CO2 + 2 H+ <=> 2 Oxidized ferredoxin + Pyruvate + CoA (R01196, EC 1.2.7.1, 1.2.7.11). Catalysed by 2-oxoglutarate/2-oxoacid ferredoxin oxidoreductase subunit alpha: A5CBH24_18230, A5CBH24_24440; 2-oxoglutarate/2-oxoacid ferredoxin oxidoreductase subunit beta: A5CBH24_18220, A5CBH24_24430; pyruvate-ferredoxin/flavodoxin oxidoreductase: A5CBH24_02550. Alternatively: Pyruvate + CoA + Oxidized flavodoxin <=> Acetyl-CoA + CO2 + Reduced flavodoxin (R10866, EC 1.2.8.1). Catalysed by pyruvate-ferredoxin/flavodoxin oxidoreductase: A5CBH24_02550.
Step 4: Enzyme N6-(dihydrolipoyl)lysine <=> Enzyme N6-(lipoyl)lysine. Enzyme N6-(dihydrolipoyl)lysine + NAD+ <=> Enzyme N6-(lipoyl)lysine + NADH + H+ (R07618, EC 1.8.1.4). Catalysed by dihydrolipoyl dehydrogenase: lpdA2.

## Reaction sequence 15
Step 1: D-Glucose 1-phosphate <=> dTDP-glucose. dTTP + D-Glucose 1-phosphate <=> Diphosphate + dTDP-glucose (R02328, EC 2.7.7.24). Catalysed by glucose-1-phosphate thymidylyltransferase: A5CBH24_23220.
Step 2: dTDP-glucose <=> dTDP-4-oxo-6-deoxy-D-glucose. dTDP-glucose <=> dTDP-4-oxo-6-deoxy-D-glucose + H2O (R06513, EC 4.2.1.46). Catalysed by dTDP-glucose 4,6-dehydratase: A5CBH24_23180.
Step 3: dTDP-4-oxo-6-deoxy-D-glucose <=> dTDP-4-dehydro-beta-L-rhamnose (R06514, EC 5.1.3.13). Catalysed by dTDP-4-dehydrorhamnose 3,5-epimerase: A5CBH24_23210.
Step 4: dTDP-4-dehydro-beta-L-rhamnose <=> dTDP-L-rhamnose. dTDP-L-rhamnose + NADP+ <=> dTDP-4-dehydro-beta-L-rhamnose + NADPH + H+ (R02777, EC 1.1.1.133). Catalysed by dTDP-4-dehydrorhamnose reductase: A5CBH24_23200.

## Reaction sequence 16
Step 1: UDP-N-acetyl-alpha-D-glucosamine <=> UDP-N-acetyl-2-amino-2-deoxy-D-glucuronate. UDP-N-acetyl-alpha-D-glucosamine + 2 NAD+ + H2O <=> UDP-N-acetyl-2-amino-2-deoxy-D-glucuronate + 2 NADH + 2 H+ (R00421, EC 1.1.1.136). Catalysed by UDP-N-acetyl-D-glucosamine/UDP-N-acetyl-D-galactosamine dehydrogenase: wbpO (A5CBH24_05210).
Step 2: UDP-N-acetyl-2-amino-2-deoxy-D-glucuronate <=> UDP-N-acetyl-D-galactosaminuronic acid (R08706, EC 5.1.3.45). Catalysed by UDP-N-acetylglucosamine/UDP-N-acetyl-alpha-D-glucosaminouronate 4-epimerase: A5CBH24_05200.
Step 3: From the substrate of step 1: UDP-N-acetyl-alpha-D-glucosamine <=> UDP-N-acetyl-D-galactosamine (R00418, EC 5.1.3.7). Catalysed by UDP-N-acetylglucosamine/UDP-N-acetyl-alpha-D-glucosaminouronate 4-epimerase: A5CBH24_05200.
Step 4: UDP-N-acetyl-D-galactosamine <=> UDP-N-acetyl-D-galactosaminuronic acid. UDP-N-acetyl-D-galactosamine + 2 NAD+ + H2O <=> UDP-N-acetyl-D-galactosaminuronic acid + 2 NADH + 2 H+ (R06894, EC 1.1.1.-). Catalysed by UDP-N-acetyl-D-glucosamine/UDP-N-acetyl-D-galactosamine dehydrogenase: wbpO.

## Reaction sequence 17
Step 1: 3-Phospho-D-glycerate <=> 3-Phosphonooxypyruvate. 3-Phospho-D-glycerate + NAD+ <=> 3-Phosphonooxypyruvate + NADH + H+ (R01513, EC 1.1.1.95). Catalysed by D-3-phosphoglycerate dehydrogenase / 2-oxoglutarate reductase: A5CBH24_24490.
Step 2: 3-Phosphonooxypyruvate <=> O-Phospho-L-serine. O-Phospho-L-serine + 2-Oxoglutarate <=> 3-Phosphonooxypyruvate + L-Glutamate (R04173, EC 2.6.1.52). Catalysed by phosphoserine aminotransferase: serC (A5CBH24_24500).
Step 3: O-Phospho-L-serine <=> L-Serine. O-Phospho-L-serine + H2O <=> L-Serine + Orthophosphate (R00582, EC 3.1.3.3). Catalysed by phosphoserine phosphatase: A5CBH24_25040.

## Reaction sequence 18
Step 1: L-Glutamate <=> L-Glutamyl 5-phosphate. ATP + L-Glutamate <=> ADP + L-Glutamyl 5-phosphate (R00239, EC 2.7.2.11). Catalysed by glutamate 5-kinase: proB (A5CBH24_18090).
Step 2: L-Glutamyl 5-phosphate <=> L-Glutamate 5-semialdehyde. L-Glutamate 5-semialdehyde + Orthophosphate + NADP+ <=> L-Glutamyl 5-phosphate + NADPH + H+ (R03313, EC 1.2.1.41). Catalysed by glutamate-5-semialdehyde dehydrogenase: proA (A5CBH24_18080).
Step 3: L-Glutamate 5-semialdehyde <=> (S)-1-Pyrroline-5-carboxylate. L-Glutamate 5-semialdehyde <=> (S)-1-Pyrroline-5-carboxylate + H2O (R03314). Non-enzymatic.
Step 4: (S)-1-Pyrroline-5-carboxylate <=> L-Proline. L-Proline + NADP+ <=> (S)-1-Pyrroline-5-carboxylate + NADPH + H+ (R01251, EC 1.5.1.2). Catalysed by pyrroline-5-carboxylate reductase: proC (A5CBH24_22020).

## Reaction sequence 19
Step 1: Phosphatidate <=> CDP-diacylglycerol. CTP + Phosphatidate <=> Diphosphate + CDP-diacylglycerol (R01799, EC 2.7.7.41). Catalysed by phosphatidate cytidylyltransferase: A5CBH24_01520.
Step 2: CDP-diacylglycerol <=> Phosphatidylserine. CDP-diacylglycerol + L-Serine <=> CMP + Phosphatidylserine (R01800, EC 2.7.8.8). Catalysed by CDP-diacylglycerol---serine O-phosphatidyltransferase: A5CBH24_05880.
Step 3: Phosphatidylserine <=> Phosphatidylethanolamine. Phosphatidylserine <=> Phosphatidylethanolamine + CO2 (R02055, EC 4.1.1.65). Catalysed by phosphatidylserine decarboxylase: psd (A5CBH24_01510).

## Reaction sequence 20
Step 1: D-Fructose 6-phosphate <=> D-Mannose 6-phosphate. D-Mannose 6-phosphate <=> D-Fructose 6-phosphate (R00772, EC 5.3.1.8). Catalysed by mannose-6-phosphate isomerase: A5CBH24_08930, A5CBH24_20430.
Step 2: D-Mannose 6-phosphate <=> D-Mannose 1-phosphate (R01818, EC 5.4.2.8). Catalysed by phosphomannomutase: A5CBH24_23500.
Step 3: D-Mannose 1-phosphate <=> GDP-mannose. GTP + D-Mannose 1-phosphate <=> Diphosphate + GDP-mannose (R00885, EC 2.7.7.13). Catalysed by mannose-1-phosphate guanylyltransferase: A5CBH24_05870.

## Reaction sequence 21
Step 1: (S)-Malate <=> Pyruvate + CO2. (S)-Malate + NADP+ <=> Pyruvate + CO2 + NADPH + H+ (R00216, EC 1.1.1.40). Catalysed by malate dehydrogenase (oxaloacetate-decarboxylating)(NADP+): A5CBH24_26240.
Step 2: Pyruvate <=> Phosphoenolpyruvate. ATP + Pyruvate + Orthophosphate <=> AMP + Phosphoenolpyruvate + Diphosphate (R00206, EC 2.7.9.1). Catalysed by pyruvate, orthophosphate dikinase: A5CBH24_02980.

## Reaction sequence 22 (genes listed for only part of it)
Step 1: UDP-N-acetyl-alpha-D-glucosamine <=> UDP-3-O-(3-hydroxytetradecanoyl)-N-acetylglucosamine. (3R)-3-Hydroxytetradecanoyl-[acyl-carrier protein] + UDP-N-acetyl-alpha-D-glucosamine <=> Acyl-carrier protein + UDP-3-O-(3-hydroxytetradecanoyl)-N-acetylglucosamine (R04567, EC 2.3.1.129). Catalysed by UDP-N-acetylglucosamine acyltransferase: A5CBH24_17620.
Step 2: UDP-3-O-(3-hydroxytetradecanoyl)-N-acetylglucosamine <=> UDP-3-O-(3-hydroxytetradecanoyl)-D-glucosamine. UDP-3-O-(3-hydroxytetradecanoyl)-N-acetylglucosamine + H2O <=> UDP-3-O-(3-hydroxytetradecanoyl)-D-glucosamine + Acetate (R04587, EC 3.5.1.108). Catalysed by UDP-3-O-[3-hydroxymyristoyl] N-acetylglucosamine deacetylase / 3-hydroxyacyl-[acyl-carrier-protein] dehydratase: A5CBH24_17610.
Step 3: UDP-3-O-(3-hydroxytetradecanoyl)-D-glucosamine <=> UDP-2,3-bis(3-hydroxytetradecanoyl)glucosamine. UDP-3-O-(3-hydroxytetradecanoyl)-D-glucosamine + (3R)-3-Hydroxytetradecanoyl-[acyl-carrier protein] <=> UDP-2,3-bis(3-hydroxytetradecanoyl)glucosamine + Acyl-carrier protein (R04550, EC 2.3.1.191). Catalysed by UDP-3-O-[3-hydroxymyristoyl] glucosamine N-acyltransferase: lpxD (A5CBH24_17020).
Step 4: UDP-2,3-bis(3-hydroxytetradecanoyl)glucosamine <=> Lipid X. UDP-2,3-bis(3-hydroxytetradecanoyl)glucosamine + H2O <=> UMP + Lipid X (R04549, EC 3.6.1.54). Catalysed by UDP-2,3-diacylglucosamine hydrolase: A5CBH24_14760.
Step 5: UDP-2,3-bis(3-hydroxytetradecanoyl)glucosamine + Lipid X <=> Lipid A disaccharide. UDP-2,3-bis(3-hydroxytetradecanoyl)glucosamine + Lipid X <=> UDP + Lipid A disaccharide (R04606, EC 2.4.1.182). Catalysed by lipid-A-disaccharide synthase: lpxB (A5CBH24_13400).
Step 6: Lipid A disaccharide <=> 2,3,2'3'-Tetrakis(3-hydroxytetradecanoyl)-D-glucosaminyl-1,6-beta-D-glucosamine 1,4'-bisphosphate. ATP + Lipid A disaccharide <=> ADP + 2,3,2'3'-Tetrakis(3-hydroxytetradecanoyl)-D-glucosaminyl-1,6-beta-D-glucosamine 1,4'-bisphosphate (R04657, EC 2.7.1.130). Catalysed by tetraacyldisaccharide 4'-kinase: lpxK (A5CBH24_26430).
Step 7: 2,3,2'3'-Tetrakis(3-hydroxytetradecanoyl)-D-glucosaminyl-1,6-beta-D-glucosamine 1,4'-bisphosphate <=> 3-Deoxy-D-manno-octulosonyl-lipid IV(A). 2,3,2'3'-Tetrakis(3-hydroxytetradecanoyl)-D-glucosaminyl-1,6-beta-D-glucosamine 1,4'-bisphosphate + CMP-3-deoxy-D-manno-octulosonate <=> 3-Deoxy-D-manno-octulosonyl-lipid IV(A) + CMP (R04658, EC 2.4.99.12). Catalysed by 3-deoxy-D-manno-octulosonic-acid transferase: A5CBH24_02710.
Step 8: 3-Deoxy-D-manno-octulosonyl-lipid IV(A) <=> KDO2-lipid IVA. 3-Deoxy-D-manno-octulosonyl-lipid IV(A) + CMP-3-deoxy-D-manno-octulosonate <=> KDO2-lipid IVA + CMP (R05074, EC 2.4.99.13). Catalysed by 3-deoxy-D-manno-octulosonic-acid transferase: A5CBH24_02710.
Step 9: KDO2-lipid IVA <=> Lauroyl-KDO2-lipid IV(A). Dodecanoyl-[acyl-carrier protein] + KDO2-lipid IVA <=> Lauroyl-KDO2-lipid IV(A) + Acyl-carrier protein (R05146, EC 2.3.1.241). Catalysed by Kdo2-lipid IVA lauroyltransferase/acyltransferase: A5CBH24_20050.
Step 10: Lauroyl-KDO2-lipid IV(A) <=> KDO2-lipid A. Reaction R05075. No gene is listed for this step.

## Reaction sequence 23 (genes listed for only part of it)
Step 1: L-Aspartate <=> 4-Phospho-L-aspartate. Reaction R00480 (lysC, thrA), as in step 1 of reaction sequence 7.
Step 2: 4-Phospho-L-aspartate <=> L-Aspartate 4-semialdehyde. Reaction R02291 (asd), as in step 2 of reaction sequence 7.
Step 3: L-Aspartate 4-semialdehyde <=> (2S,4S)-4-Hydroxy-2,3,4,5-tetrahydrodipicolinate. Reaction R10147 (dapA), as in step 3 of reaction sequence 7.
Step 4: (2S,4S)-4-Hydroxy-2,3,4,5-tetrahydrodipicolinate <=> 2,3,4,5-Tetrahydrodipicolinate. Reaction R04198 (A5CBH24_24690), as in step 4 of reaction sequence 7. Alternatively: Reaction R04199 (A5CBH24_24690), as in step 4 of reaction sequence 7.
Step 5: 2,3,4,5-Tetrahydrodipicolinate <=> N-Succinyl-2-L-amino-6-oxoheptanedioate. Succinyl-CoA + 2,3,4,5-Tetrahydrodipicolinate + H2O <=> CoA + N-Succinyl-2-L-amino-6-oxoheptanedioate (R04365, EC 2.3.1.117). Catalysed by 2,3,4,5-tetrahydropyridine-2,6-dicarboxylate N-succinyltransferase: dapD (A5CBH24_16300).
Step 6: N-Succinyl-2-L-amino-6-oxoheptanedioate <=> N-Succinyl-LL-2,6-diaminoheptanedioate. N-Succinyl-LL-2,6-diaminoheptanedioate + 2-Oxoglutarate <=> N-Succinyl-2-L-amino-6-oxoheptanedioate + L-Glutamate (R04475, EC 2.6.1.17). Catalysed by acetylornithine/N-succinyldiaminopimelate aminotransferase: argD_2 (A5CBH24_16710).
Step 7: N-Succinyl-LL-2,6-diaminoheptanedioate <=> LL-2,6-Diaminoheptanedioate. Reaction R02734. No gene is listed for this step.
Step 8: LL-2,6-Diaminoheptanedioate <=> meso-2,6-Diaminoheptanedioate. Reaction R02735 (dapF), as in step 6 of reaction sequence 7.
Step 9: meso-2,6-Diaminoheptanedioate <=> L-Lysine. Reaction R00451 (lysA), as in step 7 of reaction sequence 7.

## Reaction sequence 24 (genes listed for only part of it)
Step 1: CO2 + D-Ribulose 1,5-bisphosphate <=> 3-Phospho-D-glycerate. Reaction R00024. No gene is listed for this step.
Step 2: 3-Phospho-D-glycerate <=> 3-Phospho-D-glyceroyl phosphate. Reaction R01512 (pgk), as in step 7 of reaction sequence 6.
Step 3: 3-Phospho-D-glyceroyl phosphate <=> D-Glyceraldehyde 3-phosphate. Reaction R01061 (A5CBH24_04670), as in step 6 of reaction sequence 6.
Step 4: D-Glyceraldehyde 3-phosphate <=> Glycerone phosphate. Reaction R01015 (tpiA), as in step 5 of reaction sequence 6.
Step 5: D-Glyceraldehyde 3-phosphate + Glycerone phosphate <=> D-Fructose 1,6-bisphosphate. Reaction R01068 (A5CBH24_15130, A5CBH24_01680), as in step 4 of reaction sequence 6.
Step 6: D-Fructose 1,6-bisphosphate <=> D-Fructose 6-phosphate. Reaction R00762. No gene is listed for this step.
Step 7: D-Fructose 6-phosphate + D-Glyceraldehyde 3-phosphate <=> D-Erythrose 4-phosphate + D-Xylulose 5-phosphate (R01067, EC 2.2.1.1). Catalysed by transketolase: A5CBH24_05140.
Step 8: D-Erythrose 4-phosphate + Glycerone phosphate <=> Sedoheptulose 1,7-bisphosphate. Sedoheptulose 1,7-bisphosphate <=> Glycerone phosphate + D-Erythrose 4-phosphate (R01829, EC 4.1.2.13). Catalysed by fructose-bisphosphate aldolase, class II: A5CBH24_15130; fructose-bisphosphate aldolase, class I: A5CBH24_01680.
Step 9: From the product of step 7: D-Erythrose 4-phosphate + D-Fructose 6-phosphate <=> Sedoheptulose 7-phosphate + D-Glyceraldehyde 3-phosphate. Reaction R08575. No gene is listed for this step.
Step 10: From the product of step 8: Sedoheptulose 1,7-bisphosphate <=> Sedoheptulose 7-phosphate. Reaction R01845. No gene is listed for this step.
Step 11: Sedoheptulose 7-phosphate + D-Glyceraldehyde 3-phosphate <=> D-Ribose 5-phosphate + D-Xylulose 5-phosphate (R01641, EC 2.2.1.1). Catalysed by transketolase: A5CBH24_05140.
Step 12: D-Ribose 5-phosphate <=> D-Ribulose 5-phosphate (R01056, EC 5.3.1.6). Catalysed by ribose 5-phosphate isomerase B: A5CBH24_26300.
Step 13: From the product of step 11: D-Xylulose 5-phosphate <=> D-Ribulose 5-phosphate. D-Ribulose 5-phosphate <=> D-Xylulose 5-phosphate (R01529, EC 5.1.3.1). Catalysed by ribulose-phosphate 3-epimerase: A5CBH24_05350, A5CBH24_19590.
Step 14: D-Ribulose 5-phosphate <=> D-Ribulose 1,5-bisphosphate. Reaction R01523. No gene is listed for this step.

## Reaction sequence 25
Step 1: L-Glutamine <=> Carbamoyl phosphate. 2 ATP + L-Glutamine + HCO3- + H2O <=> 2 ADP + Orthophosphate + L-Glutamate + Carbamoyl phosphate (R00575, EC 6.3.5.5). Catalysed by carbamoyl-phosphate synthase large subunit: carB (A5CBH24_14890); carbamoyl-phosphate synthase small subunit: carA (A5CBH24_14880).
Step 2: Carbamoyl phosphate <=> N-Carbamoyl-L-aspartate. Carbamoyl phosphate + L-Aspartate <=> Orthophosphate + N-Carbamoyl-L-aspartate (R01397, EC 2.1.3.2). Catalysed by aspartate carbamoyltransferase catalytic subunit: pyrB (A5CBH24_14950).
Step 3: N-Carbamoyl-L-aspartate <=> (S)-Dihydroorotate. (S)-Dihydroorotate + H2O <=> N-Carbamoyl-L-aspartate (R01993, EC 3.5.2.3). Catalysed by dihydroorotase: pyrC (A5CBH24_14870).
Step 4: (S)-Dihydroorotate <=> Orotate. (S)-Dihydroorotate + Fumarate <=> Orotate + Succinate (R01867, EC 1.3.98.1). Catalysed by dihydroorotate dehydrogenase (fumarate): A5CBH24_07220. Alternatively: (S)-Dihydroorotate + Quinone <=> Orotate + Hydroquinone (R01868, EC 1.3.5.2). Catalysed by dihydroorotate dehydrogenase: pyrD (A5CBH24_07690). Alternatively: (S)-Dihydroorotate + NAD+ <=> Orotate + H+ + NADH (R01869, EC 1.3.1.14). Catalysed by dihydroorotate dehydrogenase electron transfer subunit: pyrK (A5CBH24_14900); dihydroorotate dehydrogenase (NAD+) catalytic subunit: pyrDB (A5CBH24_14910).
Step 5: Orotate + 5-Phospho-alpha-D-ribose 1-diphosphate <=> Orotidine 5'-phosphate. Orotidine 5'-phosphate + Diphosphate <=> Orotate + 5-Phospho-alpha-D-ribose 1-diphosphate (R01870, EC 2.4.2.10). Catalysed by orotate phosphoribosyltransferase: A5CBH24_14940.
Step 6: Orotidine 5'-phosphate <=> UMP. Orotidine 5'-phosphate <=> UMP + CO2 (R00965, EC 4.1.1.23). Catalysed by orotidine-5'-phosphate decarboxylase: pyrF (A5CBH24_14920).

## Reaction sequence 26 (genes listed for only part of it)
Step 1: D-Glyceraldehyde 3-phosphate + Pyruvate <=> 1-Deoxy-D-xylulose 5-phosphate. Pyruvate + D-Glyceraldehyde 3-phosphate <=> 1-Deoxy-D-xylulose 5-phosphate + CO2 (R05636, EC 2.2.1.7). Catalysed by 1-deoxy-D-xylulose-5-phosphate synthase: dxs (A5CBH24_09880).
Step 2: 1-Deoxy-D-xylulose 5-phosphate <=> 2-C-Methyl-D-erythritol 4-phosphate. 2-C-Methyl-D-erythritol 4-phosphate + NADP+ <=> 1-Deoxy-D-xylulose 5-phosphate + NADPH + H+ (R05688, EC 1.1.1.267). Catalysed by 1-deoxy-D-xylulose-5-phosphate reductoisomerase: dxr (A5CBH24_19270).
Step 3: 2-C-Methyl-D-erythritol 4-phosphate <=> 4-(Cytidine 5'-diphospho)-2-C-methyl-D-erythritol. 2-C-Methyl-D-erythritol 4-phosphate + CTP <=> 4-(Cytidine 5'-diphospho)-2-C-methyl-D-erythritol + Diphosphate (R05633, EC 2.7.7.60). Catalysed by 2-C-methyl-D-erythritol 4-phosphate cytidylyltransferase: A5CBH24_26470.
Step 4: 4-(Cytidine 5'-diphospho)-2-C-methyl-D-erythritol <=> 2-Phospho-4-(cytidine 5'-diphospho)-2-C-methyl-D-erythritol. 4-(Cytidine 5'-diphospho)-2-C-methyl-D-erythritol + ATP <=> 2-Phospho-4-(cytidine 5'-diphospho)-2-C-methyl-D-erythritol + ADP (R05634, EC 2.7.1.148). Catalysed by 4-diphosphocytidyl-2-C-methyl-D-erythritol kinase: ispE (A5CBH24_26310).
Step 5: 2-Phospho-4-(cytidine 5'-diphospho)-2-C-methyl-D-erythritol <=> 2-C-Methyl-D-erythritol 2,4-cyclodiphosphate. 2-Phospho-4-(cytidine 5'-diphospho)-2-C-methyl-D-erythritol <=> 2-C-Methyl-D-erythritol 2,4-cyclodiphosphate + CMP (R05637, EC 4.6.1.12). Catalysed by 2-C-methyl-D-erythritol 2,4-cyclodiphosphate synthase: ispF (A5CBH24_25180).
Step 6: 2-C-Methyl-D-erythritol 2,4-cyclodiphosphate <=> 1-Hydroxy-2-methyl-2-butenyl 4-diphosphate. 2-C-Methyl-D-erythritol 2,4-cyclodiphosphate + 2 Reduced ferredoxin <=> 1-Hydroxy-2-methyl-2-butenyl 4-diphosphate + H2O + 2 Oxidized ferredoxin (R08689, EC 1.17.7.1). Catalysed by (E)-4-hydroxy-3-methylbut-2-enyl-diphosphate synthase: A5CBH24_13750. Alternatively: 1-Hydroxy-2-methyl-2-butenyl 4-diphosphate + H2O + Oxidized flavodoxin <=> 2-C-Methyl-D-erythritol 2,4-cyclodiphosphate + Reduced flavodoxin (R10859, EC 1.17.7.3). Catalysed by (E)-4-hydroxy-3-methylbut-2-enyl-diphosphate synthase: A5CBH24_13750.
Step 7: 1-Hydroxy-2-methyl-2-butenyl 4-diphosphate <=> Isopentenyl diphosphate. 1-Hydroxy-2-methyl-2-butenyl 4-diphosphate + 2 Reduced ferredoxin + 2 H+ <=> Isopentenyl diphosphate + 2 Oxidized ferredoxin + H2O (R05884, EC 1.17.7.4). Catalysed by 4-hydroxy-3-methylbut-2-en-1-yl diphosphate reductase: ispH (A5CBH24_11940).
Step 8: Isopentenyl diphosphate <=> Dimethylallyl diphosphate. Reaction R01123. No gene is listed for this step.

## Reaction sequence 27 (genes listed for only part of it)
Step 1: Acetyl-CoA <=> Pyruvate. Reaction R01196 (A5CBH24_18230, A5CBH24_24440, A5CBH24_18220, A5CBH24_24430, A5CBH24_02550), as in the alternative to steps 1-3 of reaction sequence 14. Alternatively: Reaction R10866 (A5CBH24_02550), as in the alternative to steps 1-3 of reaction sequence 14.
Step 2: Pyruvate <=> Phosphoenolpyruvate. Reaction R00206 (A5CBH24_02980), as in step 2 of reaction sequence 21.
Step 3: Phosphoenolpyruvate <=> Oxaloacetate. Reaction R00345. No gene is listed for this step.
- Alternative to steps 2-3: Pyruvate <=> Oxaloacetate. ATP + Pyruvate + HCO3- <=> ADP + Orthophosphate + Oxaloacetate (R00344, EC 6.4.1.1). Catalysed by pyruvate carboxylase subunit B: A5CBH24_22560.
Step 4: Oxaloacetate <=> (S)-Malate. (S)-Malate + NAD+ <=> Oxaloacetate + NADH + H+ (R00342, EC 1.1.1.37). Catalysed by malate dehydrogenase: A5CBH24_13170.
Step 5: (S)-Malate <=> Fumarate. (S)-Malate <=> Fumarate + H2O (R01082, EC 4.2.1.2). Catalysed by fumarate hydratase, class I: A5CBH24_15140.
Step 6: Fumarate <=> Succinate. Quinone + Succinate <=> Hydroquinone + Fumarate (R02164, EC 1.3.5.1). Catalysed by succinate dehydrogenase flavoprotein subunit: A5CBH24_15830; succinate dehydrogenase iron-sulfur subunit: A5CBH24_15820; succinate dehydrogenase cytochrome b subunit: A5CBH24_15840.
Step 7: Succinate <=> Succinyl-CoA. Reaction R00405. No gene is listed for this step.
Step 8: Succinyl-CoA <=> 2-Oxoglutarate. 2 Reduced ferredoxin + Succinyl-CoA + CO2 + 2 H+ <=> 2 Oxidized ferredoxin + 2-Oxoglutarate + CoA (R01197, EC 1.2.7.11, 1.2.7.3). Catalysed by 2-oxoglutarate/2-oxoacid ferredoxin oxidoreductase subunit alpha: A5CBH24_18230, A5CBH24_24440; 2-oxoglutarate/2-oxoacid ferredoxin oxidoreductase subunit beta: A5CBH24_18220, A5CBH24_24430; 2-oxoglutarate ferredoxin oxidoreductase subunit delta: A5CBH24_24450; 2-oxoglutarate ferredoxin oxidoreductase subunit gamma: A5CBH24_24420.
Step 9: 2-Oxoglutarate <=> Isocitrate. Reaction R00267. No gene is listed for this step.
Step 10: Isocitrate <=> cis-Aconitate. Reaction R01900. No gene is listed for this step.
Step 11: cis-Aconitate <=> Citrate. Reaction R01325. No gene is listed for this step.
Step 12: Citrate <=> (3S)-Citryl-CoA. Reaction R01322. No gene is listed for this step.
Step 13: (3S)-Citryl-CoA <=> Oxaloacetate + Acetyl-CoA. Reaction R00354. No gene is listed for this step.

## Reaction sequence 28 (genes listed for only part of it)
Step 1: GTP <=> 2,5-Diamino-6-(5-phospho-D-ribosylamino)pyrimidin-4(3H)-one. GTP + 4 H2O <=> Formate + 2,5-Diamino-6-(5-phospho-D-ribosylamino)pyrimidin-4(3H)-one + 2 Orthophosphate (R00425, EC 3.5.4.25). Catalysed by 3,4-dihydroxy 2-butanone 4-phosphate synthase / GTP cyclohydrolase II: ribBA (A5CBH24_24330).
Step 2: 2,5-Diamino-6-(5-phospho-D-ribosylamino)pyrimidin-4(3H)-one <=> 5-Amino-6-(5'-phosphoribosylamino)uracil. Reaction R03459. No gene is listed for this step.
Step 3: 5-Amino-6-(5'-phosphoribosylamino)uracil <=> 5-Amino-6-(5'-phospho-D-ribitylamino)uracil. Reaction R03458. No gene is listed for this step.
Step 4: 5-Amino-6-(5'-phospho-D-ribitylamino)uracil <=> 5-Amino-6-(1-D-ribitylamino)uracil. 5-Amino-6-(5'-phospho-D-ribitylamino)uracil + H2O <=> 5-Amino-6-(1-D-ribitylamino)uracil + Orthophosphate (R07280, EC 3.1.3.104). Catalysed by 5-amino-6-(5-phospho-D-ribitylamino)uracil phosphatase: A5CBH24_25120.
Step 5: New starting compound: D-Ribulose 5-phosphate <=> L-3,4-Dihydroxybutan-2-one 4-phosphate. D-Ribulose 5-phosphate <=> L-3,4-Dihydroxybutan-2-one 4-phosphate + Formate (R07281, EC 4.1.99.12). Catalysed by 3,4-dihydroxy 2-butanone 4-phosphate synthase / GTP cyclohydrolase II: ribBA.
Step 6: 5-Amino-6-(1-D-ribitylamino)uracil + L-3,4-Dihydroxybutan-2-one 4-phosphate <=> 6,7-Dimethyl-8-(D-ribityl)lumazine. 5-Amino-6-(1-D-ribitylamino)uracil + L-3,4-Dihydroxybutan-2-one 4-phosphate <=> 6,7-Dimethyl-8-(D-ribityl)lumazine + 2 H2O + Orthophosphate (R04457, EC 2.5.1.78). Catalysed by 6,7-dimethyl-8-ribityllumazine synthase: ribH (A5CBH24_14240).
Step 7: 6,7-Dimethyl-8-(D-ribityl)lumazine <=> Riboflavin. 2 6,7-Dimethyl-8-(D-ribityl)lumazine <=> Riboflavin + 5-Amino-6-(1-D-ribitylamino)uracil (R00066, EC 2.5.1.9). Catalysed by riboflavin synthase: A5CBH24_26160.
Step 8: Riboflavin <=> FMN. ATP + Riboflavin <=> ADP + FMN (R00549, EC 2.7.1.26). Catalysed by riboflavin kinase: A5CBH24_01490; riboflavin kinase / FMN adenylyltransferase: A5CBH24_23570.
Step 9: FMN <=> FAD. ATP + FMN <=> Diphosphate + FAD (R00161, EC 2.7.7.2). Catalysed by riboflavin kinase / FMN adenylyltransferase: A5CBH24_23570.

## Reaction sequence 29 (genes listed for only part of it)
Step 1: L-Aspartate <=> 4-Phospho-L-aspartate. Reaction R00480 (lysC, thrA), as in step 1 of reaction sequence 7.
Step 2: 4-Phospho-L-aspartate <=> L-Aspartate 4-semialdehyde. Reaction R02291 (asd), as in step 2 of reaction sequence 7.
Step 3: L-Aspartate 4-semialdehyde <=> L-Homoserine. L-Homoserine + NAD+ <=> L-Aspartate 4-semialdehyde + NADH + H+ (R01773, EC 1.1.1.3). Catalysed by bifunctional aspartokinase / homoserine dehydrogenase 1: thrA. Alternatively: L-Homoserine + NADP+ <=> L-Aspartate 4-semialdehyde + NADPH + H+ (R01775, EC 1.1.1.3). Catalysed by bifunctional aspartokinase / homoserine dehydrogenase 1: thrA.
Step 4: L-Homoserine <=> O-Succinyl-L-homoserine. Reaction R01777. No gene is listed for this step.
Step 5: O-Succinyl-L-homoserine <=> L-Cystathionine. Reaction R03260. No gene is listed for this step.
Step 6: From the product of step 3: L-Homoserine <=> O-Phospho-L-homoserine. Reaction R01771. No gene is listed for this step.
Step 7: O-Phospho-L-homoserine <=> L-Cystathionine. Reaction R13363. No gene is listed for this step.
Step 8: L-Cystathionine <=> L-Homocysteine. L-Cystathionine + H2O <=> L-Homocysteine + Ammonia + Pyruvate (R01286, EC 4.4.1.13). Catalysed by cysteine-S-conjugate beta-lyase: A5CBH24_03060.
Step 9: L-Homocysteine <=> L-Methionine. 5-Methyltetrahydrofolate + L-Homocysteine <=> Tetrahydrofolate + L-Methionine (R00946, EC 2.1.1.13). Catalysed by 5-methyltetrahydrofolate--homocysteine methyltransferase: metH (A5CBH24_05470).

## Reaction sequence 30 (genes listed for only part of it)
Step 1: Malonyl-[acyl-carrier protein] <=> Malonyl-[acp] methyl ester. Reaction R09543. No gene is listed for this step.
Step 2: Malonyl-[acp] methyl ester <=> 3-Ketoglutaryl-[acp] methyl ester. Malonyl-[acp] methyl ester + Malonyl-[acyl-carrier protein] <=> 3-Ketoglutaryl-[acp] methyl ester + CO2 + Acyl-carrier protein (R10115, EC 2.3.1.179). Catalysed by 3-oxoacyl-[acyl-carrier-protein] synthase II: fabF.
Step 3: 3-Ketoglutaryl-[acp] methyl ester <=> 3-Hydroxyglutaryl-[acp] methyl ester. 3-Ketoglutaryl-[acp] methyl ester + NADPH + H+ <=> 3-Hydroxyglutaryl-[acp] methyl ester + NADP+ (R10116, EC 1.1.1.100). Catalysed by 3-oxoacyl-[acyl-carrier protein] reductase: A5CBH24_23450.
Step 4: 3-Hydroxyglutaryl-[acp] methyl ester <=> Enoylglutaryl-[acp] methyl ester. Reaction R10117. No gene is listed for this step.
Step 5: Enoylglutaryl-[acp] methyl ester <=> Glutaryl-[acp] methyl ester. Enoylglutaryl-[acp] methyl ester + NADPH + H+ <=> Glutaryl-[acp] methyl ester + NADP+ (R10118, EC 1.3.1.10). Catalysed by enoyl-[acyl-carrier protein] reductase I: A5CBH24_11320.
Step 6: Glutaryl-[acp] methyl ester <=> 3-Ketopimeloyl-[acp] methyl ester. Glutaryl-[acp] methyl ester + Malonyl-[acyl-carrier protein] <=> 3-Ketopimeloyl-[acp] methyl ester + CO2 + Acyl-carrier protein (R10119, EC 2.3.1.179). Catalysed by 3-oxoacyl-[acyl-carrier-protein] synthase II: fabF.
Step 7: 3-Ketopimeloyl-[acp] methyl ester <=> 3-Hydroxypimeloyl-[acp] methyl ester. 3-Ketopimeloyl-[acp] methyl ester + NADPH + H+ <=> 3-Hydroxypimeloyl-[acp] methyl ester + NADP+ (R10120, EC 1.1.1.100). Catalysed by 3-oxoacyl-[acyl-carrier protein] reductase: A5CBH24_23450.

This pathway is Metabolic pathways - Alistipes communis.
KEGG pathway acou01100
